One subsystem of AGORA2 Salmonella enterica subsp enterica serovar Typhimurium str STm3, a genome-scale metabolic model of Salmonella enterica subsp enterica serovar Typhimurium str STm3, version 2.01: 47 reactions and 40 genes.

1. alcophosphamide:NAD+ oxidoreductase
   Aldophosphamide + H+ + NADH <=> Alcophosphamide + NAD+  (cytosol)
   Genes: B573_RS47755 or WP_001058724.1 or WP_000864924.1 or B573_RS36395 or B573_RS49325 or WP_000152563.1

2. 2-carboxybenzaldehyde dehydrogenase
   H2O + NAD+ + o-Formylbenzoic acid <=> 2 H+ + NADH + Phthalate  (cytosol)
   Genes: WP_000799940.1 or B573_RS42290 or WP_001289141.1

3. 2-Hydroxy-6-oxo-6-(2-carboxyphenyl)-hexa-2,4-dienoate hydrolase
   2-Hydroxy-6-oxo-6-(2-carboxyphenyl)-hexa-2,4-dienoate + H2O <=> H+ + 2-Oxopent-4-enoate + Phthalate  (cytosol)
   Genes: B573_RS40355 or WP_001098914.1

4. 2-Hydroxy-6-oxo-(2-aminophenyl)-hexa-2,4-dienoate benzoylhydrolase
   2-Hydroxy-6-oxo-(2-aminophenyl)-hexa-2,4-dienoate + H2O <=> anthranilate + H+ + 2-Oxopent-4-enoate  (cytosol)
   Genes: WP_001098914.1 or B573_RS40355

5. 2-Hydroxy-6-oxo-octa-2,4-dienoate acylhydrolase
   2-Hydroxy-6-oxo-octa-2,4-dienoate + H2O <=> H+ + 2-Oxopent-4-enoate + Propionate  (cytosol)
   Genes: WP_001098914.1 or B573_RS40355

6. 2-chloro-2,5-dihydro-5-oxofuran-2-acetate lyase
   H+ + 2,3,5-Trichloro-cis,cis-muconate <=> Hydrochloric Acid + 2,5-Dichloro-carboxymethylenebut-2-en-4-olide  (cytosol)
   Genes: WP_001129708.1

7. 3-Chloro-cis,cis-muconate cycloisomerisation
   3-Chloro-cis,cis-muconate + H+ <=> Hydrochloric Acid + 4-Carboxymethylenebut-2-en-4-olide  (cytosol)
   Genes: WP_001129708.1

8. 2,5-Dichloro-cis,cis-muconate synthase
   Hydrochloric Acid + trans-2-Chlorodienelactone <=> 2,5-Dichloro-cis,cis-muconate + H+  (cytosol)
   Genes: WP_001129708.1

9. Dichloromethane chloride-lyase (chloride-hydrolysing)
   Dichloromethane + H2O <=> 2 Hydrochloric Acid + formaldehyde  (cytosol)
   Genes: WP_000281718.1 or B573_RS31645 or B573_RS34190

10. formaldehyde:NAD+ oxidoreductase (mycothiol-formylating)
   formaldehyde + Mycothiol + NAD+ <=> H+ + NADH + S-Formylmycothiol  (cytosol)
   Genes: WP_001289141.1 or WP_000799940.1 or B573_RS42290

11. cyclohexane-1,2-dione acylhydrolase (decyclizing)
   6-Oxohexanoate + H+ <=> Cyclohexan-1,2-dione + H2O  (cytosol)
   Genes: B573_RS39640

12. Cyanohydrin benzaldehyde-lyase
   Cyanohydrin <=> hydrogen cyanide + Ketone  (cytosol)
   Genes: WP_001186146.1

13. cis-2-Chloro-4-carboxymethylenebut-2-en-1,4-olide cis-trans-isomerase
   cis-2-Chlorodienelactone <=> trans-2-Chlorodienelactone  (cytosol)
   Genes: B573_RS39645

14. cis-3-Chloro-2-propene-1-ol:NAD+ oxidoreductase
   cis-3-Chloro-2-propene-1-ol + NAD+ <=> cis-3-Chloroallyl aldehyde + H+ + NADH  (cytosol)
   Genes: B573_RS49325 or B573_RS36395 or WP_000864924.1 or WP_000152563.1 or B573_RS47755 or WP_001058724.1

15. Cephalosporin-C acetylhdrolase
   Cephalosporin C + H2O <=> Acetate + Deacetylcephalosporin C + H+  (cytosol)
   Genes: WP_000213959.1

16. 2,2-Dialkylglycine carboxylyase(amino-transferring)
   2,2-Dialkylglycine + 2 H+ + Pyruvate <=> L-alanine + CO2 + Dialkyl ketone  (cytosol)
   Genes: WP_000780210.1

17. Malonyl-CoA:3,4-dichloroaniline N-malonyltransferase
   3,4-Dichloroaniline + Malonyl-CoA <=> N-(3,4-Dichlorophenyl)-malonamate + CoA  (cytosol)
   Genes: WP_000200329.1 or B573_RS47830

18. 5,6-dihydro-5-fluorouracil amidohydrolase
   5,6-Dihydro-5-fluorouracil + H2O <=> alpha-Fluoro-beta-ureidopropionic acid + H+  (cytosol)
   Genes: B573_RS36025

19. 5-deoxy-5-fluorocytidine aminohydrolase
   5-Deoxy-5-fluorocytidine + H2O + H+ <=> 5-Deoxy-5-fluorouridine + Ammonium  (cytosol)
   Genes: B573_RS30125

20. N-Formimino-L-aspartate iminohydrolase
   H2O + N-Formimino-L-aspartate <=> N-Formyl-L-aspartate + Ammonium  (cytosol)
   Genes: B573_RS30050

21. ATP:5-fluorodeoxyuridine 5-phosphotransferase
   5-Fluorodeoxyuridine + ATP <=> 5-Fluorodeoxyuridine monophosphate + ADP  (cytosol)
   Genes: WP_001173663.1

22. 5-fluoromuconolactone lyase (decyclizing)
   2-Fluoro-cis,cis-muconate + H+ <=> 5-Fluoromuconolactone  (cytosol)
   Genes: WP_001129708.1

23. ATP:5-fluorouridine 5-phosphotransferase
   5-Fluorouridine + ATP <=> 5-Fluorouridine monophosphate + ADP  (cytosol)
   Genes: B573_RS46045 or WP_000806780.1

24. 5-fluorouridine monophosphate:diphosphate phospho-alpha-D-ribosyl-transferase
   5-Fluorouracil + H+ + 5-Phospho-alpha-D-ribose 1-diphosphate <=> 5-Fluorouridine monophosphate + Diphosphate  (cytosol)
   Genes: WP_000334204.1 or B573_RS39050

25. ATP:guanidinoethyyl-methyl-phosphate phosphotransferase
   ATP + Guanidinoethyl methyl phosphate <=> ADP + H+ + N-Phosphoguanidinoethyl methyl phosphate  (cytosol)
   Genes: WP_000529555.1 or B573_RS35915

26. Trichloroethanol:NAD+ Oxidoreductase, EC 1.1.1.1
   Chloral Hydrate + H+ + NADH => Trichloroethanol + H2O + NAD+  (cytosol)
   Genes: WP_000152563.1 or B573_RS49325 or B573_RS36395 or WP_000864924.1 or WP_001058724.1 or B573_RS47755
   KEGG R07105

27. 4-Hydroxymethylsalicylaldehyde: NAD+ Oxidoreductase
   2-Hydroxy-4-hydroxymethyl-benzaldehyde + H2O + NAD+ <=> 4-Hydroxymethylsalicylate + 2 H+ + NADH  (cytosol)
   Genes: WP_000799940.1 or B573_RS42290 or WP_001289141.1

28. 1-Hydroxy-2-naphthaldehyde: NAD+ Oxidoreductase
   1-Hydroxy-2-naphthaldehyde + H2O + NAD+ <=> 1-Hydroxy-2-naphthoate + 2 H+ + NADH  (cytosol)
   Genes: B573_RS42290 or WP_000799940.1 or WP_001289141.1

29. 2-hydroxy-6-oxocyclohexane-1-carbonyl-CoA hydrolase (decyclizing)
   6-Oxo-2-hydroxycyclohexane-1-carboxyl-CoA + H2O <=> 3-Hydroxypimelyl-CoA + H+  (cytosol)
   Genes: WP_000425488.1 or B573_RS0226985

30. 6-oxocyclohex-1-ene-1-carbonyl-CoA hydrolase (decyclizing)
   6-Ketoxycyclohex-1-ene-1-carboxyl-CoA + 2 H2O <=> 3-Hydroxypimelyl-CoA + H+  (cytosol)
   Genes: B573_RS40355 or WP_001098914.1

31. 4-hydroxy-5-phenyltetrahydro-1,3-oxazin-2-one:NAD+ oxidoreductase
   4-Hydroxy-5-phenyltetrahydro-1,3-oxazin-2-one + NAD+ <=> 5-Phenyl-1,3-oxazinane-2,4-dione + H+ + NADH  (cytosol)
   Genes: B573_RS47755 or WP_001058724.1 or B573_RS36395 or WP_000864924.1 or B573_RS49325 or WP_000152563.1

32. 3-Isopropylbut-3-enoyl-CoA thioesterase
   3-Isopropylbut-3-enoyl-CoA + H2O <=> 3-Isopropylbut-3-enoic acid + CoA + 2 H+  (cytosol)
   Genes: WP_000425488.1 or B573_RS0226985

33. 4-Isopropenyl-2-oxy-cyclohexanecarboxyl-CoA Hydrolase
   4-Isopropenyl-2-ketocyclohexane-1-carboxyl-CoA + H2O <=> 3-Isopropenylpimelyl-CoA + H+  (cytosol)
   Genes: B573_RS40355 or WP_001098914.1

34. 2-Ketocyclohexane-1-carboxyl-CoA Hydrolase
   2-Oxocyclohexane-1-carbonyl-CoA + H2O <=> 2 H+ + Pimeloyl-CoA  (cytosol)
   Genes: WP_000425488.1 or B573_RS0226985

35. ATP:5-methyldeoxycytidine-5-phosphate phosphotransferase
   ATP + Deoxy-5-methylcytidylate <=> 5-Methyldeoxycytidine diphosphate + ADP  (cytosol)
   Genes: WP_000224567.1

36. 3-Methylsalicylaldehyde: NAD+ Oxidoreductase
   H2O + 2-Hydroxy-3-methylbenzaldehyde + NAD+ <=> 3-Methylsalicylate + 2 H+ + NADH  (cytosol)
   Genes: WP_001289141.1 or B573_RS42290 or WP_000799940.1

37. 1-Naphthaldehyde: NAD+ Oxidoreductase
   1-Naphthaldehyde + H2O + NAD+ <=> alpha-Naphthoic acid + 2 H+ + NADH  (cytosol)
   Genes: B573_RS42290 or WP_000799940.1 or WP_001289141.1

38. 2-Naphthaldehyde: NAD+ Oxidoreductase
   2-Naphthaldehyde + H2O + NAD+ <=> beta-Naphthoic acid + 2 H+ + NADH  (cytosol)
   Genes: WP_000799940.1 or B573_RS42290 or WP_001289141.1

39. 6-Oxo-2-hydroxy-7-(4-chlorophenyl)-3,8,8-trichloroocta-2E,4E,7E-trienoate hydrolase
   6-Oxo-2-hydroxy-7-(4-chlorophenyl)-3,8,8-trichloroocta-2E,4E,7E- trienoate + H2O <=> 2-(4-Chlorophenyl)-3,3-dichloropropenoate + H+ + 2-Hydroxy-3-chloropenta-2,4-dienoate  (cytosol)
   Genes: WP_001098914.1 or B573_RS40355

40. Penicillin hydrolase
   H2O + Penicillin <=> H+ + Penicilloic acid  (cytosol)
   Genes: B573_RS36025

41. Penicillin G Hydrolase
   H2O + Penicillin G => Benzylpenicilloic acid + H+  (cytosol)
   Genes: B573_RS36025

42. Paraoxon Hydrolase
   H2O + Paraoxon <=> 4-nitrophenolate + Diethylphosphoric acid + H+  (cytosol)
   Genes: WP_001738048.1 or B573_RS29585

43. Parathion Hydrolase
   H2O + Parathion <=> 4-nitrophenolate + Diethylthiophosphoric acid + H+  (cytosol)
   Genes: B573_RS29585 or WP_001738048.1

44. 2-phenyl-1,3-propanediol monocarbamate:NAD+ oxidoreductase
   2-Phenyl-1,3-propanediol monocarbamate + NAD+ <=> 3-Carbamoyl-2-phenylpropionaldehyde + H+ + NADH  (cytosol)
   Genes: WP_000152563.1 or B573_RS49325 or WP_000864924.1 or B573_RS36395 or WP_001058724.1 or B573_RS47755

45. trans-3-Chloro-2-propene-1-ol:NAD+ oxidoreductase
   NAD+ + trans-3-Chloro-2-propene-1-ol <=> H+ + NADH + trans-3-Chloroallyl aldehyde  (cytosol)
   Genes: B573_RS49325 or B573_RS36395 or WP_000864924.1 or WP_000152563.1 or B573_RS47755 or WP_001058724.1

46. 6-thioinosine 5-monophosphate:NAD+ oxidoreductase
   6-Thioinosine 5-monophosphate + H2O + NAD+ <=> 6-Thioxanthine 5-monophosphate + H+ + NADH  (cytosol)
   Genes: WP_000944174.1

47. ATP:viomycin O-phosphotransferase
   ATP + Viomycin <=> ADP + H+ + O-Phosphoviomycin  (cytosol)
   Genes: B573_RS50495 or WP_000002902.1

Genes: B573_RS47755, WP_001058724.1, WP_000864924.1, B573_RS36395, B573_RS49325, WP_000152563.1, WP_000799940.1, B573_RS42290, WP_001289141.1, WP_001129708.1, B573_RS39640, WP_001186146.1, B573_RS39645, WP_000213959.1, WP_000780210.1, WP_000200329.1, B573_RS47830, WP_000281718.1, B573_RS31645, B573_RS34190, B573_RS36025, B573_RS30125, B573_RS30050, WP_001173663.1, B573_RS46045, WP_000806780.1, WP_000334204.1, B573_RS39050, WP_000529555.1, B573_RS35915, WP_001098914.1, B573_RS40355, WP_000425488.1, B573_RS0226985, WP_000224567.1, WP_001738048.1, B573_RS29585, WP_000944174.1, B573_RS50495, WP_000002902.1

Subsystem: Xenobiotics metabolism